A KEGG organism pathway
Organism: Fusobacterium vincentii 3_1_27 (Prokaryotes > Bacteria > Fusobacteriota > Fusobacterium)
Projected from a reference pathway through KEGG orthologs, so not all of it need apply to this organism.
Only part of this genome's gene assignments is listed here.

Genes:
* HMPREF0405_00084: DNA ligase [K01972; EC 6.5.1.2]
* HMPREF0405_01404: replicative DNA helicase [K02314; EC 5.6.2.3]
* HMPREF0405_00463: DNA primase [K02316; EC 2.7.7.101]
* HMPREF0405_01287: hypothetical protein [K02316; EC 2.7.7.101]
* HMPREF0405_01929: DNA polymerase III, alpha subunit [K02337; EC 2.7.7.7]
* HMPREF0405_00577: DNA polymerase III, beta subunit [K02338; EC 2.7.7.7]
* HMPREF0405_01179: DNA polymerase III, beta subunit [K02338; EC 2.7.7.7]
* HMPREF0405_00844: hypothetical protein [K02340; EC 2.7.7.7]
* HMPREF0405_02111: hypothetical protein [K02341; EC 2.7.7.7]
* HMPREF0405_01401: DNA polymerase III, subunit gamma and tau [K02343; EC 2.7.7.7]
* HMPREF0405_01910: ribonuclease HII [K03470; EC 3.1.26.4]

Name of this pathway: DNA replication - Fusobacterium vincentii 3_1_27
KEGG pathway fnt03030
Class: Genetic Information Processing > Replication and repair

A complex network of interacting proteins and enzymes is required for DNA replication. Generally, DNA replication follows a multistep enzymatic pathway. At the DNA replication fork, a DNA helicase (DnaB or MCM complex) precedes the DNA synthetic machinery and unwinds the duplex parental DNA in cooperation with the SSB or RPA. On the leading strand, replication occurs continuously in a 5 to 3 direction, whereas on the lagging strand, DNA replication occurs discontinuously by synthesis and joining of short Okazaki fragments. In prokaryotes, the leading strand replication apparatus consists of a DNA polymerase (pol III core), a sliding clamp (beta), and a clamp loader (gamma delta complex). The DNA primase (DnaG) is needed to form RNA primers. Normally, during replication of the lagging-strand DNA template, an RNA primer is removed either by an RNase H or by the 5 to 3 exonuclease activity of DNA pol I, and the DNA ligase joins the Okazaki fragments. In eukaryotes, three DNA polymerases (alpha, delta, and epsilon) have been identified. DNA primase forms a permanent complex with DNA polymerase alpha. PCNA and RFC function as a clamp and a clamp loader. FEN 1 and RNase H1 remove the RNA from the Okazaki fragments and DNA ligase I joins the DNA.
